One subsystem of bg11-EX_photon_e:478.046-treatment_3h_34.5Context_Model (extrevaro/e-merlin), a genome-scale metabolic model of an organism or community that the file does not name: 7 reactions and 5 genes.
The model file names no subsystems; reactions are grouped by the subsystem or pathway that their identifiers have in BiGG, VMH, KEGG or MetaCyc, so a group may be only a fragment of its pathway.

1. Homogenitisate phytyltransferase, EC 2.5.1.115
   Homogentisate C8H7O4 + H+ + Phytyl diphosphate → CO2 + Diphosphate + 2-Methyl-6-phytylquinol  (cytosol)
   Genes: SGL_RS08065

2. 2-methyl-6-phytylbenzoquinone methyltransferase, EC 2.1.1.295
   S-Adenosyl-L-methionine + 2-Methyl-6-phytylquinol ⇌ H+ + S-Adenosyl-L-homocysteine + 2,3-Dimethyl-5-phytylquinol  (cytosol)
   Genes: SGL_RS11800

3. Tocopherol cyclase (g), EC 5.5.1.24
   2,3-Dimethyl-5-phytylquinol ⇌ Gamma-Tocopherol  (cytosol)
   Genes: SGL_RS08070

4. Tocopherol O-methyltransferase, EC 2.1.1.95
   S-Adenosyl-L-methionine + Gamma-Tocopherol ⇌ H+ + S-Adenosyl-L-homocysteine + Alpha-Tocopherol  (cytosol)
   Genes: SGL_RS15350

5. Tocopherol O-methyltransferase(2), EC 2.1.1.95
   S-Adenosyl-L-methionine + Delta-Tocopherol ⇌ H+ + S-Adenosyl-L-homocysteine + Beta-Tocopherol  (cytosol)
   Genes: SGL_RS15350

6. Tocopherol cyclase (d), EC 5.5.1.24
   2-Methyl-6-phytylquinol → Delta-Tocopherol  (cytosol)
   Genes: SGL_RS08070

7. 1,4-dihydroxy-2-naphthoate phytyltransferase
   2 Oxidized ferredoxin + Phytyl diphosphate + 1,4-Dihydroxy-2-naphthoate → H+ + CO2 + Diphosphate + 2 Reduced ferredoxin + Demethylphylloquinone  (cytosol)
   Genes: SGL_RS09385

Subsystem: Ubiquinone and other pterpenoids biosynthesis